A KEGG organism pathway
Organism: Leptolyngbya sp. PCC 7376 (Prokaryotes > Bacteria > Cyanobacteriota > Picosynechococcus)
The steps and any description are KEGG's general ones. This genome's genes are matched to them by orthology.

## Reaction sequence 1 (genes listed for only part of it)
1) Glycine => L-Serine. 5,10-Methylenetetrahydrofolate + Glycine + H2O <=> Tetrahydrofolate + L-Serine (R00945, EC 2.1.2.1). Catalysed by glycine hydroxymethyltransferase: Lepto7376_3353.
2) L-Serine => Hydroxypyruvate. L-Serine + Glyoxylate <=> Hydroxypyruvate + Glycine (R00588, EC 2.6.1.45). Catalysed by alanine-glyoxylate transaminase / serine-glyoxylate transaminase / serine-pyruvate transaminase: Lepto7376_1947.
3) Hydroxypyruvate => D-Glycerate. Reaction R01388. No gene is listed for this step.
4) D-Glycerate => 2-Phospho-D-glycerate. Reaction R08572. No gene is listed for this step.
5) 2-Phospho-D-glycerate <=> Phosphoenolpyruvate. 2-Phospho-D-glycerate <=> Phosphoenolpyruvate + H2O (R00658, EC 4.2.1.11). Catalysed by enolase 1/2/3: Lepto7376_1103.
6) Phosphoenolpyruvate => Oxaloacetate. Orthophosphate + Oxaloacetate <=> H2O + Phosphoenolpyruvate + CO2 (R00345, EC 4.1.1.31). Catalysed by phosphoenolpyruvate carboxylase: Lepto7376_3252.
7) Oxaloacetate => (S)-Malate. (S)-Malate + NAD+ <=> Oxaloacetate + NADH + H+ (R00342, EC 1.1.1.37). Catalysed by malate dehydrogenase: Lepto7376_2148.
8) (S)-Malate => L-Malyl-CoA. Reaction R01256. No gene is listed for this step.
9) L-Malyl-CoA => Glyoxylate. Reaction R00473. No gene is listed for this step.
10) Glyoxylate => Glycine. Reaction R00588 (Lepto7376_1947), as in step 2 of reaction sequence 1.

## Reaction sequence 2 (genes listed for only part of it)
1) Formaldehyde => Glycerone. Reaction R01440. No gene is listed for this step.
2) Glycerone => Glycerone phosphate. Reaction R01011. No gene is listed for this step.
3) Glycerone phosphate <=> D-Fructose 1,6-bisphosphate. D-Fructose 1,6-bisphosphate <=> Glycerone phosphate + D-Glyceraldehyde 3-phosphate (R01068, EC 4.1.2.13). Catalysed by fructose-bisphosphate aldolase, class I: Lepto7376_2336; fructose-bisphosphate aldolase, class II: Lepto7376_4284.
4) D-Fructose 1,6-bisphosphate => D-Fructose 6-phosphate. D-Fructose 1,6-bisphosphate + H2O <=> D-Fructose 6-phosphate + Orthophosphate (R00762, EC 3.1.3.11). Catalysed by fructose-1,6-bisphosphatase I: Lepto7376_4277; fructose-1,6-bisphosphatase II / sedoheptulose-1,7-bisphosphatase: Lepto7376_0765.

## Further reactions
- Acetate <=> Acetyl-CoA. ATP + Acetate + CoA <=> AMP + Diphosphate + Acetyl-CoA (R00235, EC 6.2.1.1). Catalysed by acetyl-CoA synthetase: Lepto7376_1341.
- 5-Amino-6-(1-D-ribitylamino)uracil => 5-Amino-5-(4-hydroxybenzyl)-6-(D-ribitylimino)-5,6-dihydrouracil. 5-Amino-6-(1-D-ribitylamino)uracil + L-Tyrosine + S-Adenosyl-L-methionine <=> 5-Amino-5-(4-hydroxybenzyl)-6-(D-ribitylimino)-5,6-dihydrouracil + Iminoglycine + L-Methionine + 5'-Deoxyadenosine (R12161, EC 2.5.1.147). Catalysed by 5-amino-6-(D-ribitylamino)uracil---L-tyrosine 4-hydroxyphenyl transferase: Lepto7376_2105.
- 5-Amino-5-(4-hydroxybenzyl)-6-(D-ribitylimino)-5,6-dihydrouracil => 7,8-Didemethyl-8-hydroxy-5-deazariboflavin. 5-Amino-5-(4-hydroxybenzyl)-6-(D-ribitylimino)-5,6-dihydrouracil + S-Adenosyl-L-methionine <=> 7,8-Didemethyl-8-hydroxy-5-deazariboflavin + Ammonia + L-Methionine + 5'-Deoxyadenosine (R12162, EC 4.3.1.32). Catalysed by 7,8-didemethyl-8-hydroxy-5-deazariboflavin synthase: Lepto7376_3249.
- (2R)-O-Phospho-3-sulfolactate => (2R)-3-Sulfolactate. (2R)-O-Phospho-3-sulfolactate + H2O <=> (2R)-3-Sulfolactate + Orthophosphate (R05789, EC 3.1.3.71). Catalysed by 2-phosphosulfolactate phosphatase: Lepto7376_1806.
- (2R)-3-Sulfolactate => 3-Sulfopyruvate. (2R)-3-Sulfolactate + NAD+ <=> 3-Sulfopyruvate + NADH + H+ (R07136, EC 1.1.1.37). Catalysed by malate dehydrogenase: Lepto7376_2148.
- D-Fructose 6-phosphate => D-Fructose 1,6-bisphosphate. ATP + D-Fructose 6-phosphate <=> ADP + D-Fructose 1,6-bisphosphate (R00756, EC 2.7.1.11). Catalysed by ATP-dependent phosphofructokinase / diphosphate-dependent phosphofructokinase: Lepto7376_2410.
- 3-Phospho-D-glycerate => 3-Phosphonooxypyruvate. 3-Phospho-D-glycerate + NAD+ <=> 3-Phosphonooxypyruvate + NADH + H+ (R01513, EC 1.1.1.95). Catalysed by D-3-phosphoglycerate dehydrogenase / 2-oxoglutarate reductase: Lepto7376_3646.
- L-Serine => 5,10-Methylenetetrahydromethanopterin. L-Serine + 5,6,7,8-Tetrahydromethanopterin <=> 5,10-Methylenetetrahydromethanopterin + Glycine + H2O (R09099, EC 2.1.2.1). Catalysed by glycine hydroxymethyltransferase: Lepto7376_3353.
- 2-Phospho-D-glycerate <=> 3-Phospho-D-glycerate (R01518, EC 5.4.2.12). Catalysed by 2,3-bisphosphoglycerate-independent phosphoglycerate mutase: Lepto7376_1737.
- Pyruvate => Phosphoenolpyruvate. ATP + Pyruvate + H2O <=> AMP + Phosphoenolpyruvate + Orthophosphate (R00199, EC 2.7.9.2). Catalysed by pyruvate, water dikinase: Lepto7376_0918, Lepto7376_2278.
- S-(Hydroxymethyl)glutathione => S-Formylglutathione. S-(Hydroxymethyl)glutathione + NAD+ <=> S-Formylglutathione + NADH + H+ (R06983, EC 1.1.1.284). Catalysed by S-(hydroxymethyl)glutathione dehydrogenase / alcohol dehydrogenase: Lepto7376_1904.
- S-Formylglutathione => Formate. S-Formylglutathione + H2O <=> Formate + Glutathione (R00527, EC 3.1.2.12). Catalysed by S-formylglutathione hydrolase: Lepto7376_1903.
- Methylamine => N-Methyl-L-glutamate. Methylamine + L-Glutamate <=> Ammonia + N-Methyl-L-glutamate (R01586, EC 2.1.1.21). Catalysed by methylamine---glutamate N-methyltransferase subunit C: Lepto7376_2297.

The pathway described above: Methane metabolism - Leptolyngbya sp. PCC 7376
KEGG pathway lep00680
Class: Metabolism > Energy metabolism
